# Metabolic pathways - Stakelama tenebrarum (part 3 of 8)
KEGG pathway spzr01100
Organism: Stakelama tenebrarum (Prokaryotes > Bacteria > Alphaproteobacteria > Stakelama)
The steps and any description are KEGG's general ones. This genome's genes are matched to them by orthology.

[Pyrimidine ribonucleotide biosynthesis, UMP => UDP/UTP,CDP/CTP (module M00052, complete in this genome)]
3) UTP <=> CTP. ATP + UTP + Ammonia <=> ADP + Orthophosphate + CTP (R00571, EC 6.3.4.2). Catalysed by CTP synthase: G5C33_11605. Alternatively: ATP + UTP + L-Glutamine + H2O <=> ADP + Orthophosphate + CTP + L-Glutamate (R00573, EC 6.3.4.2). Catalysed by CTP synthase: G5C33_11605.
4) CTP <=> CDP. ATP + CDP <=> ADP + CTP (R00570, EC 2.7.4.6). Catalysed by nucleoside-diphosphate kinase: ndk.

[NAD biosynthesis, aspartate => quinolinate => NAD (module M00115, complete in this genome)]
1) L-Aspartate <=> Iminoaspartate. L-Aspartate + Oxygen <=> Iminoaspartate + Hydrogen peroxide (R00481, EC 1.4.3.16). Catalysed by L-aspartate oxidase: nadB (G5C33_01865).
2) Iminoaspartate <=> Quinolinate. Quinolinate + 2 H2O + Orthophosphate <=> Iminoaspartate + Glycerone phosphate (R04292, EC 2.5.1.72). Catalysed by quinolinate synthase: nadA (G5C33_16345).
3) Quinolinate <=> Nicotinate D-ribonucleotide. Nicotinate D-ribonucleotide + Diphosphate + CO2 <=> Quinolinate + 5-Phospho-alpha-D-ribose 1-diphosphate (R03348, EC 2.4.2.19). Catalysed by nicotinate-nucleotide pyrophosphorylase (carboxylating): nadC (G5C33_16335).
4) Nicotinate D-ribonucleotide <=> Deamino-NAD+. ATP + Nicotinate D-ribonucleotide <=> Diphosphate + Deamino-NAD+ (R03005, EC 2.7.7.18). Catalysed by nicotinate-nucleotide adenylyltransferase: G5C33_00730.
5) Deamino-NAD+ <=> NAD+. ATP + Deamino-NAD+ + L-Glutamine + H2O <=> AMP + Diphosphate + NAD+ + L-Glutamate (R00257, EC 6.3.5.1). Catalysed by NAD+ synthase (glutamine-hydrolysing): G5C33_08860.

[Pentose phosphate pathway, non-oxidative phase, fructose-6P => ribose-5P (module M00007, complete in this genome)]
1) D-Fructose 6-phosphate + D-Glyceraldehyde 3-phosphate <=> D-Erythrose 4-phosphate + D-Xylulose 5-phosphate (R01067, EC 2.2.1.1). Catalysed by transketolase: tkt (G5C33_12570).
2) D-Erythrose 4-phosphate + D-Fructose 6-phosphate <=> Sedoheptulose 7-phosphate + D-Glyceraldehyde 3-phosphate. Sedoheptulose 7-phosphate + D-Glyceraldehyde 3-phosphate <=> D-Erythrose 4-phosphate + D-Fructose 6-phosphate (R08575, EC 2.2.1.2). Catalysed by transaldolase: fsa (G5C33_05310).
3) Sedoheptulose 7-phosphate + D-Glyceraldehyde 3-phosphate <=> D-Ribose 5-phosphate + D-Xylulose 5-phosphate (R01641, EC 2.2.1.1). Catalysed by transketolase: tkt.
4) D-Xylulose 5-phosphate <=> D-Ribulose 5-phosphate. D-Ribulose 5-phosphate <=> D-Xylulose 5-phosphate (R01529, EC 5.1.3.1). Catalysed by ribulose-phosphate 3-epimerase: G5C33_01805.
5) D-Ribulose 5-phosphate <=> D-Ribose 5-phosphate. D-Ribose 5-phosphate <=> D-Ribulose 5-phosphate (R01056, EC 5.3.1.6). Catalysed by ribose 5-phosphate isomerase B: rpiB (G5C33_03450).

[Coenzyme A biosynthesis, pantothenate => CoA (module M00120, complete in this genome)]
1) Pantothenate <=> D-4'-Phosphopantothenate. ATP + Pantothenate <=> ADP + D-4'-Phosphopantothenate (R03018, EC 2.7.1.33). Catalysed by type III pantothenate kinase: G5C33_12380.
2) D-4'-Phosphopantothenate <=> (R)-4'-Phosphopantothenoyl-L-cysteine. CTP + D-4'-Phosphopantothenate + L-Cysteine <=> CMP + Diphosphate + (R)-4'-Phosphopantothenoyl-L-cysteine (R04231, EC 6.3.2.5). Catalysed by phosphopantothenoylcysteine decarboxylase / phosphopantothenate---cysteine ligase: coaBC (G5C33_07000).
3) (R)-4'-Phosphopantothenoyl-L-cysteine <=> Pantetheine 4'-phosphate. (R)-4'-Phosphopantothenoyl-L-cysteine <=> Pantetheine 4'-phosphate + CO2 (R03269, EC 4.1.1.36). Catalysed by phosphopantothenoylcysteine decarboxylase / phosphopantothenate---cysteine ligase: coaBC.
4) Pantetheine 4'-phosphate <=> Dephospho-CoA. ATP + Pantetheine 4'-phosphate <=> Diphosphate + Dephospho-CoA (R03035, EC 2.7.7.3). Catalysed by pantetheine-phosphate adenylyltransferase: coaD (G5C33_15970).
5) Dephospho-CoA <=> CoA. ATP + Dephospho-CoA <=> ADP + CoA (R00130, EC 2.7.1.24). Catalysed by dephospho-CoA kinase: G5C33_01160.

[Biotin biosynthesis, pimeloyl-ACP/CoA => biotin (module M00123, complete in this genome)]
1) Pimeloyl-[acyl-carrier protein] <=> 8-Amino-7-oxononanoate. Pimeloyl-[acyl-carrier protein] + L-Alanine <=> 8-Amino-7-oxononanoate + Acyl-carrier protein + CO2 (R10124, EC 2.3.1.47). Catalysed by 8-amino-7-oxononanoate synthase: G5C33_13530.
2) New starting compound: Pimeloyl-CoA <=> 8-Amino-7-oxononanoate. Pimeloyl-CoA + L-Alanine <=> 8-Amino-7-oxononanoate + CoA + CO2 (R03210, EC 2.3.1.47). Catalysed by 8-amino-7-oxononanoate synthase: G5C33_13530.
3) 8-Amino-7-oxononanoate <=> 7,8-Diaminononanoate. S-Adenosyl-L-methionine + 8-Amino-7-oxononanoate <=> S-Adenosyl-4-methylthio-2-oxobutanoate + 7,8-Diaminononanoate (R03231, EC 2.6.1.62). Catalysed by adenosylmethionine---8-amino-7-oxononanoate aminotransferase: G5C33_13520.
4) 7,8-Diaminononanoate <=> Dethiobiotin. ATP + 7,8-Diaminononanoate + CO2 <=> ADP + Orthophosphate + Dethiobiotin (R03182, EC 6.3.3.3). Catalysed by dethiobiotin synthetase: bioD (G5C33_13525).
5) Dethiobiotin <=> Biotin. Dethiobiotin + Sulfur donor + 2 S-Adenosyl-L-methionine + 2 e- + 2 H+ <=> Biotin + 2 L-Methionine + 2 5'-Deoxyadenosine (R01078, EC 2.8.1.6). Catalysed by biotin synthase: bioB (G5C33_10690).

[Molybdenum cofactor biosynthesis, GTP => molybdenum cofactor (module M00880, complete in this genome)]
1) GTP <=> (8S)-3',8-Cyclo-7,8-dihydroguanosine 5'-triphosphate. GTP + S-Adenosyl-L-methionine + Reduced acceptor <=> (8S)-3',8-Cyclo-7,8-dihydroguanosine 5'-triphosphate + 5'-Deoxyadenosine + L-Methionine + Acceptor (R09394, EC 4.1.99.22). Catalysed by GTP 3',8-cyclase: moaA (G5C33_10310).
2) (8S)-3',8-Cyclo-7,8-dihydroguanosine 5'-triphosphate <=> Precursor Z. (8S)-3',8-Cyclo-7,8-dihydroguanosine 5'-triphosphate + H2O <=> Precursor Z + Diphosphate (R11372, EC 4.6.1.17). Catalysed by cyclic pyranopterin monophosphate synthase: moaC (G5C33_12005).
3) Precursor Z <=> Molybdopterin. Precursor Z + 2 Thiocarboxy-[sulfur-carrier protein] <=> Molybdopterin + 2 Sulfur-carrier protein (R09395, EC 2.8.1.12). Catalysed by molybdopterin synthase catalytic subunit: G5C33_06470.
4) Molybdopterin <=> Adenylated molybdopterin. ATP + Molybdopterin <=> Diphosphate + Adenylated molybdopterin (R09726, EC 2.7.7.75). Catalysed by molybdopterin adenylyltransferase: moaB (G5C33_11540).
5) Adenylated molybdopterin <=> Molybdoenzyme molybdenum cofactor. Adenylated molybdopterin + Molybdate <=> Molybdoenzyme molybdenum cofactor + AMP + H2O (R09735, EC 2.10.1.1). Catalysed by molybdopterin molybdotransferase: G5C33_12020.

[Adenine ribonucleotide biosynthesis, IMP => ADP,ATP (module M00049, complete in this genome)]
1) IMP <=> N6-(1,2-Dicarboxyethyl)-AMP. GTP + IMP + L-Aspartate <=> GDP + Orthophosphate + N6-(1,2-Dicarboxyethyl)-AMP (R01135, EC 6.3.4.4). Catalysed by adenylosuccinate synthase: G5C33_03335.
2) N6-(1,2-Dicarboxyethyl)-AMP <=> AMP. N6-(1,2-Dicarboxyethyl)-AMP <=> Fumarate + AMP (R01083, EC 4.3.2.2). Catalysed by adenylosuccinate lyase: G5C33_05090.
3) AMP <=> ADP. ATP + AMP <=> 2 ADP (R00127, EC 2.7.4.3). Catalysed by adenylate kinase: G5C33_16655.
4) ADP <=> ATP. ATP + NDP <=> ADP + Nucleoside triphosphate (R00331, EC 2.7.4.6). Catalysed by nucleoside-diphosphate kinase: ndk.

[Entner-Doudoroff pathway, glucose-6P => glyceraldehyde-3P + pyruvate (module M00008, complete in this genome)]
1) beta-D-Glucose 6-phosphate <=> D-Glucono-1,5-lactone 6-phosphate. beta-D-Glucose 6-phosphate + NADP+ <=> D-Glucono-1,5-lactone 6-phosphate + NADPH + H+ (R02736, EC 1.1.1.363, 1.1.1.49). Catalysed by glucose-6-phosphate 1-dehydrogenase: zwf (G5C33_11630).
2) D-Glucono-1,5-lactone 6-phosphate <=> 6-Phospho-D-gluconate. D-Glucono-1,5-lactone 6-phosphate + H2O <=> 6-Phospho-D-gluconate (R02035, EC 3.1.1.31). Catalysed by 6-phosphogluconolactonase: pgl (G5C33_11635).
3) 6-Phospho-D-gluconate <=> 2-Dehydro-3-deoxy-6-phospho-D-gluconate. 6-Phospho-D-gluconate <=> 2-Dehydro-3-deoxy-6-phospho-D-gluconate + H2O (R02036, EC 4.2.1.12). Catalysed by phosphogluconate dehydratase: G5C33_11640.
4) 2-Dehydro-3-deoxy-6-phospho-D-gluconate <=> D-Glyceraldehyde 3-phosphate + Pyruvate (R05605, EC 4.1.2.14). Catalysed by 2-dehydro-3-deoxyphosphogluconate aldolase / (4S)-4-hydroxy-2-oxoglutarate aldolase: eda (G5C33_11650).

[Glycine cleavage system (module M00621, complete in this genome)]
1) Glycine + Lipoylprotein <=> [Protein]-S8-aminomethyldihydrolipoyllysine + CO2 (R03425, EC 1.4.4.2). Catalysed by glycine cleavage system P protein (glycine dehydrogenase) subunit 1: G5C33_04715; glycine cleavage system P protein (glycine dehydrogenase) subunit 2: G5C33_04720.
2) [Protein]-S8-aminomethyldihydrolipoyllysine + Tetrahydrofolate <=> Dihydrolipoylprotein + 5,10-Methylenetetrahydrofolate + Ammonia (R04125, EC 2.1.2.10). Catalysed by glycine cleavage system T protein (aminomethyltransferase): gcvT (G5C33_04705).
3) Dihydrolipoylprotein <=> Lipoylprotein. Dihydrolipoylprotein + NAD+ <=> Lipoylprotein + NADH + H+ (R03815, EC 1.8.1.4). Catalysed by dihydrolipoyl dehydrogenase: G5C33_10540, lpdA.
4) From the substrate of step 2: Glycine + Tetrahydrofolate <=> Ammonia + 5,10-Methylenetetrahydrofolate. Glycine + Tetrahydrofolate + NAD+ <=> 5,10-Methylenetetrahydrofolate + Ammonia + CO2 + NADH + H+ (R01221, EC 1.4.1.27). Catalysed by glycine cleavage system P protein (glycine dehydrogenase) subunit 1: G5C33_04715; glycine cleavage system P protein (glycine dehydrogenase) subunit 2: G5C33_04720; dihydrolipoyl dehydrogenase: G5C33_10540, lpdA; glycine cleavage system T protein (aminomethyltransferase): gcvT; glycine cleavage system H protein: gcvH (G5C33_04710).

[Leucine biosynthesis, 2-oxoisovalerate => 2-oxoisocaproate (module M00432, complete in this genome)]
1) 3-Methyl-2-oxobutanoic acid + Acetyl-CoA <=> alpha-Isopropylmalate. alpha-Isopropylmalate + CoA <=> Acetyl-CoA + 3-Methyl-2-oxobutanoic acid + H2O (R01213, EC 2.3.3.13). Catalysed by 2-isopropylmalate synthase: leuA (G5C33_15245).
2) alpha-Isopropylmalate => (2R,3S)-3-Isopropylmalate. alpha-Isopropylmalate <=> 2-Isopropylmaleate + H2O (R03968, EC 4.2.1.33). Catalysed by 3-isopropylmalate/(R)-2-methylmalate dehydratase large subunit: G5C33_02900, leuC (G5C33_16405); 3-isopropylmalate/(R)-2-methylmalate dehydratase small subunit: leuD (G5C33_02895), leuD (G5C33_16395). Then: (2R,3S)-3-Isopropylmalate <=> 2-Isopropylmaleate + H2O (R04001, EC 4.2.1.33). Catalysed by 3-isopropylmalate/(R)-2-methylmalate dehydratase large subunit: G5C33_02900, leuC; 3-isopropylmalate/(R)-2-methylmalate dehydratase small subunit: leuD.
3) (2R,3S)-3-Isopropylmalate <=> 4-Methyl-2-oxopentanoate. (2R,3S)-3-Isopropylmalate + NAD+ <=> (2S)-2-Isopropyl-3-oxosuccinate + NADH + H+ (R04426, EC 1.1.1.85). Catalysed by 3-isopropylmalate dehydrogenase: leuB (G5C33_04370). Then: 4-Methyl-2-oxopentanoate + CO2 <=> (2S)-2-Isopropyl-3-oxosuccinate (R01652). Non-enzymatic.

[Fatty acid biosynthesis, initiation (module M00082, complete in this genome)]
1) Acetyl-CoA <=> Malonyl-CoA. ATP + Acetyl-CoA + HCO3- <=> ADP + Orthophosphate + Malonyl-CoA (R00742, EC 6.4.1.2). Catalysed by acetyl-CoA carboxylase, biotin carboxylase subunit: accC (G5C33_16475); acetyl-CoA carboxylase carboxyl transferase subunit alpha: G5C33_15310; acetyl-CoA carboxylase carboxyl transferase subunit beta: G5C33_11445; acetyl-CoA carboxylase biotin carboxyl carrier protein: accB (G5C33_16470).
2) Malonyl-CoA <=> Malonyl-[acyl-carrier protein]. Malonyl-CoA + Acyl-carrier protein <=> CoA + Malonyl-[acyl-carrier protein] (R01626, EC 2.3.1.39). Catalysed by [acyl-carrier-protein] S-malonyltransferase: fabD (G5C33_11685).
3) From the substrate of step 1: Acetyl-CoA <=> Acetyl-[acyl-carrier protein]. Reaction R01624. No gene is listed for this step.
4) Acetyl-[acyl-carrier protein] + Malonyl-[acyl-carrier protein] <=> Acetoacetyl-[acp]. Reaction R04355 (fabF), as in step 1 of module M00083.
  Alternative to steps 3-4: Acetyl-CoA + Malonyl-[acyl-carrier protein] <=> Acetoacetyl-[acp]. Acetyl-CoA + Malonyl-[acyl-carrier protein] <=> Acetoacetyl-[acp] + CoA + CO2 (R10707, EC 2.3.1.180). Catalysed by 3-oxoacyl-[acyl-carrier-protein] synthase III: G5C33_01025.

[Lipoic acid biosynthesis, plants and bacteria, octanoyl-ACP => dihydrolipoyl-E2/H (module M00881, complete in this genome)]
1) Octanoyl-[acp] <=> [Lipoyl-carrier protein E2]-N6-octanoyl-L-lysine. Octanoyl-[acp] + Lipoyl-carrier protein E2 <=> [Lipoyl-carrier protein E2]-N6-octanoyl-L-lysine + Acyl-carrier protein (R12427, EC 2.3.1.181). Catalysed by lipoyl(octanoyl) transferase: lipB (G5C33_04505).
2) [Lipoyl-carrier protein E2]-N6-octanoyl-L-lysine <=> Enzyme N6-(dihydrolipoyl)lysine. [Lipoyl-carrier protein E2]-N6-octanoyl-L-lysine + [Fe-S] cluster scaffold protein carrying a [4Fe-4S]2+ cluster + 2 S-Adenosyl-L-methionine + 2 Reduced [2Fe-2S] ferredoxin + 8 H+ <=> Enzyme N6-(dihydrolipoyl)lysine + [Fe-S] cluster scaffold protein + 2 Hydrogen sulfide + 4 Fe2+ + 2 L-Methionine + 2 5'-Deoxyadenosine + 2 Oxidized [2Fe-2S] ferredoxin (R12423, EC 2.8.1.8). Catalysed by lipoyl synthase: lipA (G5C33_11325).
3) From the substrate of step 1: Octanoyl-[acp] <=> [Glycine cleavage system H]-N6-octanoyl-L-lysine. Octanoyl-[acp] + Glycine cleavage system H <=> [Glycine cleavage system H]-N6-octanoyl-L-lysine + Acyl-carrier protein (R12428, EC 2.3.1.181). Catalysed by lipoyl(octanoyl) transferase: lipB.
4) [Glycine cleavage system H]-N6-octanoyl-L-lysine <=> Dihydrolipoylprotein. [Glycine cleavage system H]-N6-octanoyl-L-lysine + [Fe-S] cluster scaffold protein carrying a [4Fe-4S]2+ cluster + 2 S-Adenosyl-L-methionine + 2 Reduced [2Fe-2S] ferredoxin + 8 H+ <=> Dihydrolipoylprotein + [Fe-S] cluster scaffold protein + 2 Hydrogen sulfide + 4 Fe2+ + 2 L-Methionine + 2 5'-Deoxyadenosine + 2 Oxidized [2Fe-2S] ferredoxin (R12424, EC 2.8.1.8). Catalysed by lipoyl synthase: lipA.

[Zeaxanthin biosynthesis, lycopene => beta-carotene => zeaxanthin (module M01045, complete in this genome)]
1) Lycopene <=> gamma-Carotene (R05341, EC 5.5.1.19). Catalysed by lycopene beta-cyclase: crtY (G5C33_01980).
2) gamma-Carotene <=> beta-Carotene (R03824, EC 5.5.1.19). Catalysed by lycopene beta-cyclase: crtY.
3) beta-Carotene => beta-Cryptoxanthin. beta-Carotene + 2 Reduced ferredoxin + H+ + Oxygen <=> beta-Cryptoxanthin + 2 Oxidized ferredoxin + H2O (R07558, EC 1.14.15.24). Catalysed by beta-carotene 3-hydroxylase: G5C33_00940.
4) beta-Cryptoxanthin => Zeaxanthin. beta-Cryptoxanthin + 2 Reduced ferredoxin + H+ + Oxygen <=> Zeaxanthin + 2 Oxidized ferredoxin + H2O (R07559, EC 1.14.15.24). Catalysed by beta-carotene 3-hydroxylase: G5C33_00940.

[Serine biosynthesis, glycerate-3P => serine (module M00020, complete in this genome)]
1) 3-Phospho-D-glycerate <=> 3-Phosphonooxypyruvate. 3-Phospho-D-glycerate + NAD+ <=> 3-Phosphonooxypyruvate + NADH + H+ (R01513, EC 1.1.1.95). Catalysed by D-3-phosphoglycerate dehydrogenase / 2-oxoglutarate reductase: G5C33_00625.
2) 3-Phosphonooxypyruvate <=> O-Phospho-L-serine. O-Phospho-L-serine + 2-Oxoglutarate <=> 3-Phosphonooxypyruvate + L-Glutamate (R04173, EC 2.6.1.52). Catalysed by phosphoserine aminotransferase: G5C33_00630.
3) O-Phospho-L-serine <=> L-Serine. O-Phospho-L-serine + H2O <=> L-Serine + Orthophosphate (R00582, EC 3.1.3.3). Catalysed by phosphoserine phosphatase: serB (G5C33_15180).

[Proline biosynthesis, glutamate => proline (module M00015, complete in this genome)]
1) L-Glutamate <=> L-Glutamyl 5-phosphate. ATP + L-Glutamate <=> ADP + L-Glutamyl 5-phosphate (R00239, EC 2.7.2.11). Catalysed by glutamate 5-kinase: G5C33_08655.
2) L-Glutamyl 5-phosphate <=> L-Glutamate 5-semialdehyde. L-Glutamate 5-semialdehyde + Orthophosphate + NADP+ <=> L-Glutamyl 5-phosphate + NADPH + H+ (R03313, EC 1.2.1.41). Catalysed by glutamate-5-semialdehyde dehydrogenase: G5C33_00735.
3) L-Glutamate 5-semialdehyde <=> (S)-1-Pyrroline-5-carboxylate. L-Glutamate 5-semialdehyde <=> (S)-1-Pyrroline-5-carboxylate + H2O (R03314). Non-enzymatic.
4) (S)-1-Pyrroline-5-carboxylate <=> L-Proline. L-Proline + NADP+ <=> (S)-1-Pyrroline-5-carboxylate + NADPH + H+ (R01251, EC 1.5.1.2). Catalysed by pyrroline-5-carboxylate reductase: proC (G5C33_07335).

[Propanoyl-CoA metabolism, propanoyl-CoA => succinyl-CoA (module M00741, complete in this genome)]
1) Propanoyl-CoA <=> (S)-Methylmalonyl-CoA. ATP + Propanoyl-CoA + HCO3- <=> ADP + Orthophosphate + (S)-Methylmalonyl-CoA (R01859, EC 6.4.1.3). Catalysed by propionyl-CoA carboxylase alpha subunit: G5C33_10700; propionyl-CoA carboxylase beta subunit: G5C33_10670.
2) (S)-Methylmalonyl-CoA <=> (R)-Methylmalonyl-CoA. (R)-Methylmalonyl-CoA <=> (S)-Methylmalonyl-CoA (R02765, EC 5.1.99.1). Catalysed by methylmalonyl-CoA/ethylmalonyl-CoA epimerase: mce (G5C33_10680).
3) (R)-Methylmalonyl-CoA <=> Succinyl-CoA (R00833, EC 5.4.99.2). Catalysed by methylmalonyl-CoA mutase: scpA (G5C33_10685).

[Pyruvate oxidation, pyruvate => acetyl-CoA (module M00307, complete in this genome)]
1) Pyruvate + Thiamin diphosphate => 2-(alpha-Hydroxyethyl)thiamine diphosphate. Pyruvate + Thiamin diphosphate <=> 2-(alpha-Hydroxyethyl)thiamine diphosphate + CO2 (R00014, EC 1.2.4.1, 2.2.1.6). Catalysed by pyruvate dehydrogenase E1 component subunit alpha: pdhA (G5C33_12190); pyruvate dehydrogenase E1 component subunit beta: G5C33_12185; acetolactate synthase I/II/III large subunit: G5C33_08260, G5C33_14305, G5C33_14525, ilvB, G5C33_16445; acetolactate synthase I/III small subunit: G5C33_05975, ilvN.
2) 2-(alpha-Hydroxyethyl)thiamine diphosphate + Enzyme N6-(lipoyl)lysine <=> [Dihydrolipoyllysine-residue acetyltransferase] S-acetyldihydrolipoyllysine + Thiamin diphosphate (R03270, EC 1.2.4.1). Catalysed by pyruvate dehydrogenase E1 component subunit alpha: pdhA; pyruvate dehydrogenase E1 component subunit beta: G5C33_12185.
3) [Dihydrolipoyllysine-residue acetyltransferase] S-acetyldihydrolipoyllysine => Acetyl-CoA + Enzyme N6-(dihydrolipoyl)lysine. Acetyl-CoA + Enzyme N6-(dihydrolipoyl)lysine <=> CoA + [Dihydrolipoyllysine-residue acetyltransferase] S-acetyldihydrolipoyllysine (R02569, EC 2.3.1.12). Catalysed by pyruvate dehydrogenase E2 component (dihydrolipoyllysine-residue acetyltransferase): G5C33_16880.
  Alternative to steps 1-3: Pyruvate <=> Acetyl-CoA. Pyruvate + CoA + NAD+ <=> Acetyl-CoA + CO2 + NADH + H+ (R00209, EC 1.2.1.104). Catalysed by pyruvate dehydrogenase E1 component subunit alpha: pdhA; pyruvate dehydrogenase E1 component subunit beta: G5C33_12185; dihydrolipoyl dehydrogenase: G5C33_10540, lpdA; pyruvate dehydrogenase E2 component (dihydrolipoyllysine-residue acetyltransferase): G5C33_16880. Alternatively: 2 Reduced ferredoxin + Acetyl-CoA + CO2 + 2 H+ <=> 2 Oxidized ferredoxin + Pyruvate + CoA (R01196, EC 1.2.7.11). Catalysed by 2-oxoglutarate/2-oxoacid ferredoxin oxidoreductase subunit alpha: G5C33_13060; 2-oxoglutarate/2-oxoacid ferredoxin oxidoreductase subunit beta: G5C33_13055.
4) Enzyme N6-(dihydrolipoyl)lysine <=> Enzyme N6-(lipoyl)lysine. Reaction R07618 (G5C33_10540, lpdA), as in step 6 of module M00009.

[Arginine biosynthesis, ornithine => arginine (module M00844, complete in this genome)]
1) Carbamoyl phosphate + L-Ornithine <=> L-Citrulline. Carbamoyl phosphate + L-Ornithine <=> Orthophosphate + L-Citrulline (R01398, EC 2.1.3.3). Catalysed by ornithine carbamoyltransferase: argF (G5C33_04470).
2) L-Citrulline + L-Aspartate <=> N-(L-Arginino)succinate. ATP + L-Citrulline + L-Aspartate <=> AMP + Diphosphate + N-(L-Arginino)succinate (R01954, EC 6.3.4.5). Catalysed by argininosuccinate synthase: G5C33_17695.
3) N-(L-Arginino)succinate <=> L-Arginine + Fumarate. N-(L-Arginino)succinate <=> Fumarate + L-Arginine (R01086, EC 4.3.2.1). Catalysed by argininosuccinate lyase: argH (G5C33_02345).

[GDP-Man biosynthesis, Fru-6P => GDP-Man (module M01000, complete in this genome)]
1) D-Fructose 6-phosphate <=> D-Mannose 6-phosphate. D-Mannose 6-phosphate <=> D-Fructose 6-phosphate (R00772, EC 5.3.1.8). Catalysed by mannose-6-phosphate isomerase: G5C33_06650.
2) D-Mannose 6-phosphate <=> D-Mannose 1-phosphate (R01818, EC 5.4.2.8). Catalysed by phosphomannomutase: G5C33_03565.
3) D-Mannose 1-phosphate <=> GDP-mannose. GTP + D-Mannose 1-phosphate <=> Diphosphate + GDP-mannose (R00885, EC 2.7.7.13). Catalysed by mannose-1-phosphate guanylyltransferase: G5C33_06655.

[Cysteine biosynthesis, serine => cysteine (module M00021, complete in this genome)]
1) L-Serine <=> O-Acetyl-L-serine. L-Serine + Acetyl-CoA <=> O-Acetyl-L-serine + CoA (R00586, EC 2.3.1.30). Catalysed by serine O-acetyltransferase: G5C33_06515.
2) O-Acetyl-L-serine + Hydrogen sulfide <=> L-Cysteine. O-Acetyl-L-serine + Hydrogen sulfide <=> L-Cysteine + Acetate (R00897, EC 2.5.1.47). Catalysed by cysteine synthase: G5C33_08350, cysK (G5C33_12985).

[Glutathione biosynthesis, glutamate => glutathione (module M00118, complete in this genome)]
1) L-Glutamate <=> gamma-L-Glutamyl-L-cysteine. ATP + L-Glutamate + L-Cysteine <=> ADP + Orthophosphate + gamma-L-Glutamyl-L-cysteine (R00894, EC 6.3.2.2). Catalysed by glutamate---cysteine ligase: G5C33_17275.
2) gamma-L-Glutamyl-L-cysteine <=> Glutathione. ATP + gamma-L-Glutamyl-L-cysteine + Glycine <=> ADP + Orthophosphate + Glutathione (R00497, EC 6.3.2.3). Catalysed by glutathione synthase: gshB (G5C33_05330).

[CAM (Crassulacean acid metabolism), light (module M00169, complete in this genome)]
1) (S)-Malate <=> Pyruvate + CO2. (S)-Malate + NADP+ <=> Pyruvate + CO2 + NADPH + H+ (R00216, EC 1.1.1.40). Catalysed by malate dehydrogenase (oxaloacetate-decarboxylating)(NADP+): G5C33_04280.
2) Pyruvate <=> Phosphoenolpyruvate. ATP + Pyruvate + Orthophosphate <=> AMP + Phosphoenolpyruvate + Diphosphate (R00206, EC 2.7.9.1). Catalysed by pyruvate, orthophosphate dikinase: G5C33_04615.

[Proline degradation, proline => glutamate (module M00970, complete in this genome)]
1) L-Proline <=> (S)-1-Pyrroline-5-carboxylate. L-Proline + Quinone <=> (S)-1-Pyrroline-5-carboxylate + Hydroquinone (R01253, EC 1.5.5.2). Catalysed by RHH-type transcriptional regulator, proline utilization regulon repressor / proline dehydrogenase / delta 1-pyrroline-5-carboxylate dehydrogenase: putA (G5C33_17055).
2) (S)-1-Pyrroline-5-carboxylate <=> L-Glutamate 5-semialdehyde. L-Glutamate 5-semialdehyde <=> (S)-1-Pyrroline-5-carboxylate + H2O (R03314). Non-enzymatic.
3) L-Glutamate 5-semialdehyde <=> L-Glutamate. L-Glutamate 5-semialdehyde + NADP+ + H2O <=> L-Glutamate + NADPH + H+ (R13148, EC 1.2.1.88). Catalysed by RHH-type transcriptional regulator, proline utilization regulon repressor / proline dehydrogenase / delta 1-pyrroline-5-carboxylate dehydrogenase: putA.

[GDP-L-Fuc biosynthesis, GDP-Man => GDP-L-Fuc (module M01016, complete in this genome)]
1) GDP-mannose <=> GDP-4-dehydro-6-deoxy-D-mannose. GDP-mannose <=> GDP-4-dehydro-6-deoxy-D-mannose + H2O (R00888, EC 4.2.1.47). Catalysed by GDPmannose 4,6-dehydratase: gmd (G5C33_06730).
2) GDP-4-dehydro-6-deoxy-D-mannose <=> GDP-L-fucose. GDP-L-fucose + NADP+ <=> GDP-4-dehydro-6-deoxy-D-mannose + NADPH + H+ (R05692, EC 1.1.1.271). Catalysed by GDP-L-fucose synthase: G5C33_06735.

[UDP-GlcA/GalA biosynthesis, UDP-Glc => UDP-GlcA => UDP-GalA (module M00999, complete in this genome)]
1) UDP-glucose <=> UDP-glucuronate. UDP-glucose + H2O + 2 NAD+ <=> UDP-glucuronate + 2 NADH + 2 H+ (R00286, EC 1.1.1.22). Catalysed by UDPglucose 6-dehydrogenase: G5C33_06685.
2) UDP-glucuronate <=> UDP-D-galacturonate (R01385, EC 5.1.3.6). Catalysed by UDP-glucuronate 4-epimerase: G5C33_06725.

[UDP-ManNAcA biosynthesis, UDP-GlcNAc => UDP-ManNAcA (module M01014, complete in this genome)]
1) UDP-N-acetyl-alpha-D-glucosamine <=> UDP-N-acetyl-D-mannosamine (R00420, EC 5.1.3.14). Catalysed by UDP-N-acetylglucosamine 2-epimerase (non-hydrolysing): wecB (G5C33_06970).
2) UDP-N-acetyl-D-mannosamine <=> UDP-N-acetyl-D-mannosaminouronate. UDP-N-acetyl-D-mannosamine + 2 NAD+ + H2O <=> UDP-N-acetyl-D-mannosaminouronate + 2 NADH + 2 H+ (R03317, EC 1.1.1.336). Catalysed by UDP-N-acetyl-D-mannosaminuronic acid dehydrogenase: wecC (G5C33_06965).

[Reductive citrate cycle (Arnon-Buchanan cycle) (module M00173, partly present)]
1) Acetyl-CoA <=> Pyruvate. Reaction R01196 (G5C33_13060, G5C33_13055), as in the alternative to steps 1-3 of module M00307.
2) Pyruvate <=> Phosphoenolpyruvate. ATP + Pyruvate + H2O <=> AMP + Phosphoenolpyruvate + Orthophosphate (R00199, EC 2.7.9.2). Catalysed by pyruvate, water dikinase: ppsA (G5C33_03030). Alternatively: Reaction R00206 (G5C33_04615), as in step 2 of module M00169.
3) Phosphoenolpyruvate <=> Oxaloacetate. Orthophosphate + Oxaloacetate <=> H2O + Phosphoenolpyruvate + CO2 (R00345, EC 4.1.1.31). Catalysed by phosphoenolpyruvate carboxylase: ppc (G5C33_00350).
4) Oxaloacetate <=> (S)-Malate. Reaction R00342 (mdh), as in step 10 of module M00009.
5) (S)-Malate <=> Fumarate. Reaction R01082 (fumC), as in step 9 of module M00009.
6) Fumarate <=> Succinate. Reaction R02164 (G5C33_18005, G5C33_17995, sdhC, sdhD), as in step 8 of module M00009.
7) Succinate <=> Succinyl-CoA. Reaction R00405 (sucD, sucC), as in step 7 of module M00009.
8) Succinyl-CoA <=> 2-Oxoglutarate. Reaction R01197 (G5C33_13060, G5C33_13055), as in the alternative to steps 4-5 of module M00009.
9) 2-Oxoglutarate <=> Isocitrate. Reaction R00267 (G5C33_09785), as in step 3 of module M00009.
10) Isocitrate <=> cis-Aconitate. Reaction R01900 (acnA), as in step 2 of module M00009.
11) cis-Aconitate <=> Citrate. Reaction R01325 (acnA), as in step 2 of module M00009.
12) Citrate <=> (3S)-Citryl-CoA. Reaction R01322. No gene is listed for this step.
13) (3S)-Citryl-CoA <=> Oxaloacetate + Acetyl-CoA. Reaction R00354. No gene is listed for this step.

[Reductive pentose phosphate cycle (Calvin cycle) (module M00165, partly present)]
1) CO2 + D-Ribulose 1,5-bisphosphate <=> 3-Phospho-D-glycerate. Reaction R00024. No gene is listed for this step.
2) 3-Phospho-D-glycerate <=> 3-Phospho-D-glyceroyl phosphate. Reaction R01512 (G5C33_12555), as in step 7 of module M00001.
3) 3-Phospho-D-glyceroyl phosphate <=> D-Glyceraldehyde 3-phosphate. Reaction R01061 (gap), as in step 6 of module M00001.
4) D-Glyceraldehyde 3-phosphate <=> Glycerone phosphate. Reaction R01015 (G5C33_11945), as in step 5 of module M00001.
5) D-Glyceraldehyde 3-phosphate + Glycerone phosphate <=> D-Fructose 1,6-bisphosphate. Reaction R01068 (G5C33_12530), as in step 4 of module M00001.
6) D-Fructose 1,6-bisphosphate <=> D-Fructose 6-phosphate. Reaction R00762 (glpX), as in step 8 of module M00003.
7) D-Fructose 6-phosphate + D-Glyceraldehyde 3-phosphate <=> D-Erythrose 4-phosphate + D-Xylulose 5-phosphate. Reaction R01067 (tkt), as in step 1 of module M00007.
8) D-Erythrose 4-phosphate + Glycerone phosphate <=> Sedoheptulose 1,7-bisphosphate. Sedoheptulose 1,7-bisphosphate <=> Glycerone phosphate + D-Erythrose 4-phosphate (R01829, EC 4.1.2.13). Catalysed by fructose-bisphosphate aldolase, class I: G5C33_12530.
9) From the product of step 7: D-Erythrose 4-phosphate + D-Fructose 6-phosphate <=> Sedoheptulose 7-phosphate + D-Glyceraldehyde 3-phosphate. Reaction R08575 (fsa), as in step 2 of module M00007.
10) From the product of step 8: Sedoheptulose 1,7-bisphosphate <=> Sedoheptulose 7-phosphate. Sedoheptulose 1,7-bisphosphate + H2O <=> Sedoheptulose 7-phosphate + Orthophosphate (R01845, EC 3.1.3.11, 3.1.3.37). Catalysed by fructose-1,6-bisphosphatase II / sedoheptulose-1,7-bisphosphatase: glpX.
11) Sedoheptulose 7-phosphate + D-Glyceraldehyde 3-phosphate <=> D-Ribose 5-phosphate + D-Xylulose 5-phosphate. Reaction R01641 (tkt), as in step 3 of module M00007.
12) D-Ribose 5-phosphate <=> D-Ribulose 5-phosphate. Reaction R01056 (rpiB), as in step 5 of module M00007.
13) From the product of step 11: D-Xylulose 5-phosphate <=> D-Ribulose 5-phosphate. Reaction R01529 (G5C33_01805), as in step 4 of module M00007.
14) D-Ribulose 5-phosphate <=> D-Ribulose 1,5-bisphosphate. Reaction R01523. No gene is listed for this step.

[Pentose phosphate pathway (Pentose phosphate cycle) (module M00004, partly present)]
1) beta-D-Glucose 6-phosphate <=> D-Glucono-1,5-lactone 6-phosphate. Reaction R02736 (zwf), as in step 1 of module M00008. Alternatively: beta-D-Glucose 6-phosphate + NAD+ <=> D-Glucono-1,5-lactone 6-phosphate + NADH + H+ (R10907, EC 1.1.1.363). Catalysed by glucose-6-phosphate 1-dehydrogenase: zwf.
2) D-Glucono-1,5-lactone 6-phosphate <=> 6-Phospho-D-gluconate. Reaction R02035 (pgl), as in step 2 of module M00008.
3) 6-Phospho-D-gluconate <=> D-Ribulose 5-phosphate. Reaction R01528 or R10221. No gene is listed for this step.
4) D-Ribulose 5-phosphate <=> D-Xylulose 5-phosphate. Reaction R01529 (G5C33_01805), as in step 4 of module M00007.
5) From the product of step 3: D-Ribulose 5-phosphate <=> D-Ribose 5-phosphate. Reaction R01056 (rpiB), as in step 5 of module M00007.
6) D-Ribose 5-phosphate + D-Xylulose 5-phosphate <=> Sedoheptulose 7-phosphate + D-Glyceraldehyde 3-phosphate. Reaction R01641 (tkt), as in step 3 of module M00007.
7) Sedoheptulose 7-phosphate + D-Glyceraldehyde 3-phosphate <=> D-Erythrose 4-phosphate + D-Fructose 6-phosphate. Reaction R08575 (fsa), as in step 2 of module M00007.
8) D-Erythrose 4-phosphate + D-Xylulose 5-phosphate <=> D-Fructose 6-phosphate + D-Glyceraldehyde 3-phosphate. Reaction R01067 (tkt), as in step 1 of module M00007.
9) D-Fructose 6-phosphate <=> alpha-D-Glucose 6-phosphate. Reaction R13199 (pgi), as in step 2 of module M00001.
10) alpha-D-Glucose 6-phosphate <=> beta-D-Glucose 6-phosphate (R02739, EC 5.3.1.9). Catalysed by glucose-6-phosphate isomerase: pgi.

[Heme biosynthesis, plants and bacteria, glutamate => heme (module M00121, partly present)]
1) L-Glutamate <=> L-Glutamyl-tRNA(Glu). tRNA(Glu) + L-Glutamate + ATP <=> L-Glutamyl-tRNA(Glu) + Diphosphate + AMP (R05578, EC 6.1.1.17). Catalysed by glutamyl-tRNA synthetase: G5C33_00930, G5C33_12035.
2) L-Glutamyl-tRNA(Glu) <=> (S)-4-Amino-5-oxopentanoate. Reaction R04109. No gene is listed for this step.
3) (S)-4-Amino-5-oxopentanoate <=> 5-Aminolevulinate. Reaction R02272. No gene is listed for this step.
4) 5-Aminolevulinate <=> Porphobilinogen. 2 5-Aminolevulinate <=> Porphobilinogen + 2 H2O (R00036, EC 4.2.1.24). Catalysed by porphobilinogen synthase: hemB (G5C33_13130).
5) Porphobilinogen <=> Hydroxymethylbilane. 4 Porphobilinogen + H2O <=> Hydroxymethylbilane + 4 Ammonia (R00084, EC 2.5.1.61). Catalysed by hydroxymethylbilane synthase: hemC (G5C33_01765).
6) Hydroxymethylbilane <=> Uroporphyrinogen III. Hydroxymethylbilane <=> Uroporphyrinogen III + H2O (R03165, EC 4.2.1.75). Catalysed by uroporphyrinogen-III synthase: G5C33_01760.
7) Uroporphyrinogen III <=> Coproporphyrinogen III. Uroporphyrinogen III <=> Coproporphyrinogen III + 4 CO2 (R03197, EC 4.1.1.37). Catalysed by uroporphyrinogen decarboxylase: G5C33_01180.
